De Novo Triacylglycerol Biosynthesis TG(i-22:0/a-25:0/i-21:0) (SMP0042099, PW043003)

Organism: Homo sapiens
Category: Metabolic

Steps
1. NADH + Dihydroxyacetone phosphate + Hydrogen Ion => NAD + Glycerol 3-phosphate; enzyme: Glycerol-3-phosphate dehydrogenase [NAD(+)], cytoplasmic (GPD1)
2. Isodocosanoyl-CoA + Glycerol 3-phosphate => Coenzyme A + LPA(i-22:0/0:0); enzyme: Glycerol-3-phosphate acyltransferase 1, mitochondrial (GPAM)
3. LPA(i-22:0/0:0) + Anteisopentacosanoyl-CoA => Coenzyme A + PA(i-22:0/a-25:0); enzyme: 1-acyl-sn-glycerol-3-phosphate acyltransferase alpha (AGPAT1)
4. Water + PA(i-22:0/a-25:0) => DG(i-22:0/a-25:0/0:0) + Phosphate; enzyme: Phosphatidate phosphatase LPIN1 (LPIN1)
5. DG(i-22:0/a-25:0/0:0) + Isoheneicosanoyl-CoA => Coenzyme A + TG(i-22:0/a-25:0/i-21:0); enzyme: Diacylglycerol O-acyltransferase 1 (DGAT1)

Linked pathways
Glycolysis via Dihydroxyacetone phosphate

Proteins
Glycerol-3-phosphate acyltransferase 1, mitochondrial (GPAM, Q9HCL2); Glycerol-3-phosphate dehydrogenase [NAD(+)], cytoplasmic (GPD1, P21695); 1-acyl-sn-glycerol-3-phosphate acyltransferase alpha (AGPAT1, Q99943); Diacylglycerol O-acyltransferase 1 (DGAT1, O75907); Phosphatidate phosphatase LPIN1 (LPIN1, Q14693)

Metabolites
Anteisopentacosanoyl-CoA; Coenzyme A; DG(i-22:0/a-25:0/0:0); Dihydroxyacetone phosphate; Glycerol 3-phosphate; Hydrogen Ion; Isodocosanoyl-CoA; Isoheneicosanoyl-CoA; LPA(i-22:0/0:0); NAD; NADH; PA(i-22:0/a-25:0); Phosphate; TG(i-22:0/a-25:0/i-21:0); Water

Summary
A triglyceride (TG, triacylglycerol, TAG, or triacylglyceride) is an ester derived from glycerol and three fatty acids. Triglycerides are the main constituents of body fat in humans and other animals, as well as vegetable fat. They are also present in the blood to enable the bidirectional transference of adipose fat and blood glucose from the liver, and are a major component of human skin oils. (Wikipedia) De novo biosynthesis of triglycerides is also known as the phosphatidic acid pathway, and it is mainly associated with the liver and adipose tissue. All membrane-localized enzymes are coloured dark green in the image. First, dihydroxyacetone phosphate (or glycerone phosphate) from glycolysis is used by the cytosolic enzyme glycerol-3-phosphate dehydrogenase [NAD(+)] to synthesize sn-glycerol 3-phosphate. Second, the mitochondrial outer membrane enzyme glycerol-3-phosphate acyltransferase esterifies an acyl-group to the sn-1 position of sn-glycerol 3-phosphate to form 1-acyl-sn-glycerol 3-phosphate (lysophosphatidic acid or LPA). The next three steps are localized to the endoplasmic reticulum membrane. The enzyme 1-acyl-sn-glycerol-3-phosphate acyltransferase converts LPA into phosphatidic acid (1,2-diacyl-sn-glycerol 3-phosphate) by esterifying an acyl-group to the sn-2 position of the glycerol backbone. Next, magnesium-dependent phosphatidate phosphatase catalyzes the conversion of phosphatidic acid into diacylglycerol. Last, the enzyme diacylglycerol O-acyltransferase synthesizes triacylglycerol from diacylglycerol and a fatty acyl-CoA.

References
PMID 18238778, PMID 21873652, PMID 16214399, PMID 8944226, PMID 24549054, PMID 7772607, PMID 14702039, PMID 17974005